Biosynthesis of nucleotide sugars - Nocardioides pymetrozini R1-1
KEGG pathway npk01250
Organism: Nocardioides pymetrozini R1-1
The steps and any description are KEGG's general ones. This genome's genes are matched to them by orthology.
Only part of this genome's gene assignments is listed here.
Class: Pathway map

[UDP-GlcNAc biosynthesis, prokaryotes, Fru-6P => UDP-GlcNAc (module M00909, complete in this genome)]
1) D-Fructose 6-phosphate => D-Glucosamine 6-phosphate. Reaction R00768.
2) D-Glucosamine 6-phosphate => alpha-D-Glucosamine 1-phosphate. Reaction R02060.
3) alpha-D-Glucosamine 1-phosphate => N-Acetyl-alpha-D-glucosamine 1-phosphate. Acetyl-CoA + alpha-D-Glucosamine 1-phosphate <=> CoA + N-Acetyl-alpha-D-glucosamine 1-phosphate (R05332, EC 2.3.1.157). Catalysed by bifunctional UDP-N-acetylglucosamine pyrophosphorylase / glucosamine-1-phosphate N-acetyltransferase: glmU (ACJ5H2_17815).
4) N-Acetyl-alpha-D-glucosamine 1-phosphate => UDP-N-acetyl-alpha-D-glucosamine. UTP + N-Acetyl-alpha-D-glucosamine 1-phosphate <=> Diphosphate + UDP-N-acetyl-alpha-D-glucosamine (R00416, EC 2.7.7.23). Catalysed by bifunctional UDP-N-acetylglucosamine pyrophosphorylase / glucosamine-1-phosphate N-acetyltransferase: glmU.

[Modules complete in this genome]
- UDP-GlcNAc biosynthesis, prokaryotes, Fru-6P => UDP-GlcNAc (M00909)
